Pathway: Naphthalene degradation - Methanosarcina barkeri Wiesmoor
KEGG pathway mbw00626
Organism: Methanosarcina barkeri Wiesmoor (Prokaryotes > Archaea > Methanobacteriota > Methanosarcina)
Projected from a reference pathway through KEGG orthologs, so not all of it need apply to this organism.
Class: Metabolism > Xenobiotics biodegradation and metabolism

Reactions
- 1-Hydroxymethylnaphthalene => 1-Naphthaldehyde. 1-Hydroxymethylnaphthalene + NAD+ <=> 1-Naphthaldehyde + NADH + H+ (R06917, EC 1.1.1.1). Catalysed by alcohol dehydrogenase: MSBRW_2230.
- (2-Naphthyl)methanol => 2-Naphthaldehyde. (2-Naphthyl)methanol + NAD+ <=> 2-Naphthaldehyde + NADH + H+ (R06927, EC 1.1.1.1). Catalysed by alcohol dehydrogenase: MSBRW_2230.
